644 (emmaatlls/git_repository_emma): Xenobiotic tolerance
Organism: an organism or community that the file does not name
11 reactions and 7 genes.
The model file names no subsystems; reactions are grouped by the subsystem or pathway that their identifiers have in BiGG, VMH, KEGG or MetaCyc, so a group may be only a fragment of its pathway.

1. TNT nitroreductase 4 Hydroxylamino 2 6 dinitrotoluene (TNTR1)
   H+ + 2 NADPH + 2 4 6 Trinitrotoluene -> 4 Hydroxylamino 2 6 dinitrotoluene + H2O + 2 NADP+  (cytosol)
   Genes: JMCDPC_00425 or JMCDPC_00942 or JMCDPC_02895

2. 2 4 6 dinitrotoluene meisenheimer dihydrideTNT derived hydroxylamines condensation (TNTHAC1)
   4 Hydroxylamino 2 6 dinitrotoluene + 2 4 6 trinitrotoluene Meisenheimer dihydride complex -> N N bis 3 5 dinitrotolyl amine + H2O + Nitrite  (cytosol)
   Genes: none (spontaneous)

3. N N bis 3 5 dinitrotolyl  amine extrusion pump (DNTAep)
   N N bis 3 5 dinitrotolyl amine [cytosol] + H+ [periplasm] -> N N bis 3 5 dinitrotolyl amine [extracellular space] + H+ [cytosol]
   Genes: JMCDPC_00216 and JMCDPC_02207 and JMCDPC_02208

4. TNT nitroreductase 4 Hydroxylamino 2 6 dinitrotoluene (TNTR1x)
   H+ + 2 NADH + 2 4 6 Trinitrotoluene -> 4 Hydroxylamino 2 6 dinitrotoluene + H2O + 2 NAD+  (cytosol)
   Genes: JMCDPC_02670 or JMCDPC_02895

5. TNT nitroreductase 2 Hydroxylamino 4 6 dinitrotoluene (TNTR2)
   H+ + 2 NADPH + 2 4 6 Trinitrotoluene -> 2 Hydroxylamino 4 6 dinitrotoluene + H2O + 2 NADP+  (cytosol)
   Genes: JMCDPC_00425 or JMCDPC_00942 or JMCDPC_02895

6. 2 4 6 dinitrotoluene meisenheimer dihydrideTNT derived hydroxylamines condensation (TNTHAC2)
   2 Hydroxylamino 4 6 dinitrotoluene + 2 4 6 trinitrotoluene Meisenheimer dihydride complex -> N 2 methyl 3 5 dinitrophenyl 4 methyl 3 5 dinitroaniline + H2O + Nitrite  (cytosol)
   Genes: none (spontaneous)

7. N  2 methyl 3 5 dinitrophenyl  4 methyl 3 5 dinitroaniline extrusion pump (MDNTHAep)
   N 2 methyl 3 5 dinitrophenyl 4 methyl 3 5 dinitroaniline [cytosol] + H+ [periplasm] -> N 2 methyl 3 5 dinitrophenyl 4 methyl 3 5 dinitroaniline [extracellular space] + H+ [cytosol]
   Genes: JMCDPC_00216 and JMCDPC_02207 and JMCDPC_02208

8. TNT nitroreductase 2 Hydroxylamino 4 6 dinitrotoluene (TNTR2x)
   H+ + 2 NADH + 2 4 6 Trinitrotoluene -> 2 Hydroxylamino 4 6 dinitrotoluene + H2O + 2 NAD+  (cytosol)
   Genes: JMCDPC_02895

9. TNT nitroreductase Meisenheimer monohydride complex forming (TNTR3)
   H+ + NADPH + 2 2 4 6 Trinitrotoluene -> NADP+ + 2 2 4 6 Trinitrotoluene Meisenheimer monohydride complex  (cytosol)
   Genes: JMCDPC_00425

10. TNT nitroreductase Meisenheimer dihydride complex forming (TNTR4)
   H+ + NADPH + 2 2 4 6 Trinitrotoluene Meisenheimer monohydride complex -> NADP+ + 2 2 4 6 trinitrotoluene Meisenheimer dihydride complex  (cytosol)
   Genes: JMCDPC_00425

11. 2 4 6 trinitrotoluene extrusion pump (TNTep)
   H+ [periplasm] + 2 4 6 Trinitrotoluene [cytosol] -> H+ [cytosol] + 2 4 6 Trinitrotoluene [extracellular space]
   Genes: JMCDPC_00216 and JMCDPC_02207 and JMCDPC_02208

Genes: JMCDPC_00216, JMCDPC_02207, JMCDPC_02208, JMCDPC_00425, JMCDPC_00942, JMCDPC_02895, JMCDPC_02670